One subsystem of blankName (saracardoso/Metabolic_Models), a genome-scale metabolic model of Homo sapiens: 4034 reactions and 586 genes (part 18 of 21).

3535. MAR04845
   adenosine [extracellular] + Na+ [extracellular] => adenosine [cytosol] + Na+ [cytosol]
   Genes: SLC28A2 or SLC28A1 or SLC28A3
   Evidence: PMID 12856181, 10772724 Closed in the default model.

3536. MAR05032
   adenosine [cytosol] => adenosine [extracellular]
   Genes: SLC29A1 or SLC29A4 or SLC29A2
   Evidence: PMID 12838422, 12006583, 14747464, 16595656, 17187757, 17279066, 7479738 Closed in the default model.

3537. MAR06355
   adenosine [extracellular] + 2 Na+ [extracellular] => adenosine [cytosol] + 2 Na+ [cytosol]
   Genes: SLC28A3
   Evidence: PMID 12856181 Closed in the default model.

3538. MAR05031
   adenosine [cytosol] <=> adenosine [mitochondria]
   Genes: SLC29A1
   Evidence: PMID 12838422, 12006583, 14747464, 16595656, 17187757, 17279066, 7479738

3539. MAR07714
   adenosine [cytosol] <=> adenosine [lysosome]
   Genes: SLC29A3

3540. Adenosine Transport Cnt3
   adenosine [extracellular] + H+ [extracellular] => adenosine [cytosol] + H+ [cytosol]
   Genes: SLC29A4 or SLC28A3 Closed in the default model.

3541. MAR05042
   inosine [cytosol] => inosine [extracellular]
   Genes: SLC29A1 or SLC29A2
   Evidence: PMID 12838422, 12006583, 14747464, 16595656, 17187757, 17279066, 7479738 Closed in the default model.

3542. MAR06353
   inosine [extracellular] + Na+ [extracellular] => inosine [cytosol] + Na+ [cytosol]
   Genes: SLC28A2 or SLC28A3
   Evidence: PMID 12856181, 10772724 Closed in the default model.

3543. MAR06357
   inosine [extracellular] + 2 Na+ [extracellular] => inosine [cytosol] + 2 Na+ [cytosol]
   Genes: SLC28A3
   Evidence: PMID 12856181 Closed in the default model.

3544. Inosine Transport in via Proton Symport, Reversible
   H+ [extracellular] + inosine [extracellular] => H+ [cytosol] + inosine [cytosol]
   Genes: SLC28A3 Closed in the default model.

3545. MAR04861
   inositol [cytosol] <=> inositol [extracellular]
   Genes: SLC2A13
   Evidence: PMID 10785372, 1313850, 1992775, 3085711, 7822436, 8240303

3546. MAR08911
   inositol [extracellular] + Na+ [extracellular] => inositol [cytosol] + Na+ [cytosol]
   Genes: SLC5A3

3547. MAR04860
   inositol [cytosol] => inositol [endoplasmic reticulum]
   Evidence: PMID 10785372, 1313850, 1992775, 3085711, 7822436, 8240303

3548. MAR08912
   inositol [extracellular] + 2 Na+ [extracellular] => inositol [cytosol] + 2 Na+ [cytosol]
   Genes: SLC5A11 or SLC5A3

3549. MAR09611
   H+ [extracellular] + inositol [extracellular] => H+ [cytosol] + inositol [cytosol]
   Genes: SLC2A13

3550. MAR04958
   ribose [cytosol] <=> ribose [extracellular]
   Evidence: PMID 15234337

3551. Ribose Transport in via Proton Symporter
   H+ [extracellular] + ribose [extracellular] => H+ [cytosol] + ribose [cytosol]
   Evidence: PMID 15234337 Closed in the default model.

3552. MAR04983
   Na+ [extracellular] + thymidine [extracellular] => Na+ [cytosol] + thymidine [cytosol]
   Genes: SLC28A1
   Evidence: PMID 12856181, 10772724 Closed in the default model.

3553. MAR05034
   thymidine [cytosol] <=> thymidine [extracellular]
   Genes: SLC29A1 or SLC29A2
   Evidence: PMID 12838422, 12006583, 14747464, 16595656, 17187757, 17279066, 7479738

3554. MAR06356
   2 Na+ [extracellular] + thymidine [extracellular] => 2 Na+ [cytosol] + thymidine [cytosol]
   Genes: SLC28A3
   Evidence: PMID 12856181 Closed in the default model.

3555. MAR05033
   thymidine [cytosol] <=> thymidine [mitochondria]
   Genes: SLC29A1
   Evidence: PMID 12838422, 12006583, 14747464, 16595656, 17187757, 17279066, 7479738

3556. MAR07726
   thymidine [cytosol] <=> thymidine [lysosome]
   Genes: SLC29A3

3557. Thymidine Transport in via Proton Symport Reversible
   H+ [extracellular] + thymidine [extracellular] => H+ [cytosol] + thymidine [cytosol]
   Genes: SLC28A3 Closed in the default model.

3558. MAR04989
   nicotinate [cytosol] => nicotinate [extracellular]
   Evidence: PMID 17928533 Closed in the default model.

3559. Transport of Nicotinate
   H+ [extracellular] + nicotinate [extracellular] => H+ [cytosol] + nicotinate [cytosol]
   Genes: SLC22A13
   Evidence: PMID 18411268, 15728713 Closed in the default model.

3560. Nicotinate Transport by Smct1
   Na+ [extracellular] + nicotinate [extracellular] <=> Na+ [cytosol] + nicotinate [cytosol]
   Genes: SLC5A8

3561. MAR04992
   creatine [cytosol] <=> creatine [extracellular]
   Genes: SLC6A8
   Evidence: PMID 11165387, 12110547, 12145274, 15918910, 3896131, 9386672

3562. MAR08429
   creatine [extracellular] + 2 Na+ [extracellular] => creatine [cytosol] + 2 Na+ [cytosol]
   Genes: SLC6A8

3563. MAR08428
   creatine [cytosol] => creatine [mitochondria] Closed in the default model.

3564. MAR05003
   cytidine [cytosol] <=> cytidine [extracellular]
   Genes: SLC29A1 or SLC29A2
   Evidence: PMID 12838422, 12006583, 14747464, 16595656, 17187757, 17279066, 7479738

3565. MAR05038
   cytidine [extracellular] + Na+ [extracellular] => cytidine [cytosol] + Na+ [cytosol]
   Genes: SLC28A1
   Evidence: PMID 12856181, 10772724 Closed in the default model.

3566. MAR07723
   cytidine [cytosol] <=> cytidine [mitochondria]
   Genes: SLC29A1

3567. MAR08447
   cytidine [cytosol] => cytidine [nucleus] Closed in the default model.

3568. MAR07722
   cytidine [cytosol] <=> cytidine [lysosome]
   Genes: SLC29A3

3569. MAR06361
   cytidine [extracellular] + 2 Na+ [extracellular] => cytidine [cytosol] + 2 Na+ [cytosol]
   Genes: SLC28A3
   Evidence: PMID 12856181 Closed in the default model.

3570. Cytidine Transport in via Proton Symport, Reversible
   cytidine [extracellular] + H+ [extracellular] => cytidine [cytosol] + H+ [cytosol]
   Genes: SLC28A3 Closed in the default model.

3571. MAR05008
   deoxyuridine [cytosol] <=> deoxyuridine [extracellular]
   Genes: SLC29A1 or SLC29A2
   Evidence: PMID 12838422, 12006583, 14747464, 16595656, 17187757, 17279066, 7479738

3572. MAR06352
   deoxyuridine [extracellular] + Na+ [extracellular] => deoxyuridine [cytosol] + Na+ [cytosol]
   Genes: SLC28A2 or SLC28A1 or SLC28A3
   Evidence: PMID 12856181, 10772724 Closed in the default model.

3573. MAR08868
   deoxyuridine [cytosol] => deoxyuridine [nucleus] Closed in the default model.

3574. MAR06362
   deoxyuridine [extracellular] + 2 Na+ [extracellular] => deoxyuridine [cytosol] + 2 Na+ [cytosol]
   Genes: SLC28A3
   Evidence: PMID 12856181 Closed in the default model.

3575. MAR05013
   spermine [cytosol] => spermine [extracellular]
   Genes: SLC22A1
   Evidence: PMID 1526979 Closed in the default model.

3576. Spermine Transport via Proton Antiport
   H+ [cytosol] + spermine [extracellular] <=> H+ [extracellular] + spermine [cytosol]
   Evidence: PMID 21749716

3577. MAR05021
   ascorbate [extracellular] + Na+ [extracellular] => ascorbate [cytosol] + Na+ [cytosol]
   Genes: SLC23A2 or SLC23A1
   Evidence: PMID 14977409

3578. MAR08618
   ascorbate [cytosol] <=> ascorbate [extracellular]

3579. MAR06275
   ascorbate [extracellular] + 2 Na+ [extracellular] => ascorbate [cytosol] + 2 Na+ [cytosol]
   Genes: SLC23A2 or SLC23A1
   Evidence: PMID 12845532

3580. Transport of L-Ascorbate by Svct1 Or Svct2 Transporter
   ascorbate [extracellular] + ATP [cytosol] + H2O [cytosol] + 2 Na+ [extracellular] => ADP [cytosol] + ascorbate [cytosol] + H+ [cytosol] + 2 Na+ [cytosol] + Pi [cytosol]
   Genes: SLC23A2 or SLC23A1
   Evidence: PMID 18094143, 11396616, 17222174

3581. MAR05035
   uridine [cytosol] => uridine [extracellular]
   Genes: SLC29A1 or SLC29A2
   Evidence: PMID 12838422, 12006583, 14747464, 16595656, 17187757, 17279066, 7479738 Closed in the default model.

3582. MAR06351
   Na+ [extracellular] + uridine [extracellular] => Na+ [cytosol] + uridine [cytosol]
   Genes: SLC28A2 or SLC28A1
   Evidence: PMID 12856181, 10772724 Closed in the default model.

3583. MAR07719
   uridine [cytosol] <=> uridine [mitochondria]
   Genes: SLC29A1

3584. MAR08862
   uridine [cytosol] => uridine [nucleus] Closed in the default model.

3585. MAR07718
   uridine [cytosol] <=> uridine [lysosome]
   Genes: SLC29A3

3586. MAR06358
   2 Na+ [extracellular] + uridine [extracellular] => 2 Na+ [cytosol] + uridine [cytosol]
   Genes: SLC28A3
   Evidence: PMID 12856181 Closed in the default model.

3587. Uridine Transport in via Proton Symport Reversible
   H+ [extracellular] + uridine [extracellular] => H+ [cytosol] + uridine [cytosol]
   Genes: SLC28A3 Closed in the default model.

3588. MAR05039
   deoxyadenosine [extracellular] + Na+ [extracellular] => deoxyadenosine [cytosol] + Na+ [cytosol]
   Genes: SLC28A1
   Evidence: PMID 12856181, 10772724 Closed in the default model.

3589. MAR06367
   deoxyadenosine [cytosol] <=> deoxyadenosine [extracellular]
   Genes: SLC29A1 or SLC29A2
   Evidence: PMID 12838422, 12006583, 14747464, 16595656, 17187757, 17279066, 7479738

3590. MAR06363
   deoxyadenosine [extracellular] + 2 Na+ [extracellular] => deoxyadenosine [cytosol] + 2 Na+ [cytosol]
   Genes: SLC28A3
   Evidence: PMID 12856181 Closed in the default model.

3591. MAR05040
   deoxycytidine [extracellular] + Na+ [extracellular] => deoxycytidine [cytosol] + Na+ [cytosol]
   Genes: SLC28A1
   Evidence: PMID 12856181, 10772724 Closed in the default model.

3592. MAR06368
   deoxycytidine [cytosol] <=> deoxycytidine [extracellular]
   Genes: SLC29A1 or SLC29A2
   Evidence: PMID 12838422, 12006583, 14747464, 16595656, 17187757, 17279066, 7479738

3593. MAR06364
   deoxycytidine [extracellular] + 2 Na+ [extracellular] => deoxycytidine [cytosol] + 2 Na+ [cytosol]
   Genes: SLC28A3
   Evidence: PMID 12856181 Closed in the default model.

3594. MAR08475
   deoxycytidine [cytosol] <=> deoxycytidine [mitochondria]
   Genes: SLC29A1 or SLC29A2
   Evidence: PMID 12838422, 12006583, 14747464, 16595656, 17187757, 17279066, 7479738

3595. MAR08476
   deoxycytidine [cytosol] <=> deoxycytidine [nucleus]
   Genes: SLC29A1 or SLC29A2
   Evidence: PMID 12838422, 12006583, 14747464, 16595656, 17187757, 17279066, 7479738

3596. MAR05041
   deoxyguanosine [extracellular] + Na+ [extracellular] => deoxyguanosine [cytosol] + Na+ [cytosol]
   Genes: SLC28A2
   Evidence: PMID 12856181, 10772724 Closed in the default model.

3597. MAR06366
   deoxyguanosine [cytosol] => deoxyguanosine [extracellular]
   Genes: SLC29A1 or SLC29A2
   Evidence: PMID 12838422, 12006583, 14747464, 16595656, 17187757, 17279066, 7479738 Closed in the default model.

3598. MAR06359
   deoxyguanosine [extracellular] + 2 Na+ [extracellular] => deoxyguanosine [cytosol] + 2 Na+ [cytosol]
   Genes: SLC28A3
   Evidence: PMID 12856181 Closed in the default model.

3599. MAR04997
   deoxyguanosine [cytosol] => deoxyguanosine [mitochondria]
   Genes: SLC29A1 or SLC29A2
   Evidence: PMID 12006583, 16595656, 17187757, 3566277

3600. MAR05444
   ATP [cytosol] + H2O [cytosol] + S-glutathionyl-2-4-dinitrobenzene [cytosol] => ADP [cytosol] + H+ [cytosol] + Pi [cytosol] + S-glutathionyl-2-4-dinitrobenzene [extracellular]
   Genes: ABCC5

3601. MAR05445
   ATP [cytosol] + H2O [cytosol] + S-glutathionyl-ethacrynic acid [cytosol] => ADP [cytosol] + H+ [cytosol] + Pi [cytosol] + S-glutathionyl-ethacrynic acid [extracellular]
   Genes: ABCC5

3602. MAR05987
   Fe2+ [extracellular] + H+ [extracellular] => Fe2+ [cytosol] + H+ [cytosol]
   Genes: SLC11A1 or SLC11A2 or SLC40A1
   Evidence: PMID 14530970

3603. MAR09197
   Fe2+ [cytosol] => Fe2+ [extracellular]
   Genes: SLC40A1 Closed in the default model.

3604. MAR05420
   Fe2+ [cytosol] => Fe2+ [mitochondria]
   Genes: SLC25A37 or SLC25A28

3605. Transport of Iron (Fe2+), Mitochondrial
   Fe2+ [cytosol] + H+ [inner mitochondria] => Fe2+ [mitochondria] + H+ [mitochondria]
   Evidence: PMID 10383398, 12755454 Closed in the default model.

3606. MAR05989
   H+ [extracellular] + zinc [extracellular] => H+ [cytosol] + zinc [cytosol]
   Genes: SLC7A6 or SLC39A14 or SLC11A2 or SLC39A8 or SLC39A5 or SLC39A6 or SLC39A3 or SLC39A1 or SLC39A4 or SLC39A2 or SLC39A10
   Evidence: PMID 14530970

3607. MAR06370
   zinc [cytosol] => zinc [extracellular]
   Genes: SLC30A1
   Evidence: PMID 12748859

3608. MAR06059
   H+ [extracellular] + thiamin [extracellular] => H+ [cytosol] + thiamin [cytosol]
   Genes: SLC19A2 or SLC19A3
   Evidence: PMID 14770311 Closed in the default model.

3609. Transport of Thiamine
   ATP [cytosol] + H2O [cytosol] + thiamin [cytosol] => ADP [cytosol] + H+ [cytosol] + Pi [cytosol] + thiamin [extracellular]
   Evidence: PMID 10964259, 8254515 Closed in the default model.

3610. Thiamine Transprot (Passive - Red Blood Cell)
   thiamin [extracellular] => thiamin [cytosol]
   Evidence: PMID 21749716 Closed in the default model.

3611. Thiamine Transport in via Proton Antiport
   H+ [cytosol] + thiamin [extracellular] <=> H+ [extracellular] + thiamin [cytosol]
   Genes: SLC19A2 or SLC19A3

3612. MAR06109
   bilirubin [extracellular] + HCO3- [cytosol] + S-glutathionyl-2-4-dinitrobenzene [cytosol] => bilirubin [cytosol] + HCO3- [extracellular] + S-glutathionyl-2-4-dinitrobenzene [extracellular]
   Genes: SLCO1A2 and SLCO1B3
   Evidence: PMID 14579113, 11076396 Closed in the default model.

3613. MAR06110
   bilirubin [extracellular] + HCO3- [cytosol] + S-glutathionyl-ethacrynic acid [cytosol] => bilirubin [cytosol] + HCO3- [extracellular] + S-glutathionyl-ethacrynic acid [extracellular]
   Genes: SLCO1A2 and SLCO1B3
   Evidence: PMID 14579113, 11076396 Closed in the default model.

3614. MAR06186
   HCO3- [cytosol] + prostaglandin D2 [extracellular] + S-glutathionyl-ethacrynic acid [cytosol] => HCO3- [extracellular] + prostaglandin D2 [cytosol] + S-glutathionyl-ethacrynic acid [extracellular]
   Genes: SLCO1B1
   Evidence: PMID 14579113, 11076396 Closed in the default model.

3615. MAR06200
   HCO3- [cytosol] + prostaglandin F2alpha [extracellular] + S-glutathionyl-2-4-dinitrobenzene [cytosol] => HCO3- [extracellular] + prostaglandin F2alpha [cytosol] + S-glutathionyl-2-4-dinitrobenzene [extracellular]
   Genes: SLCO1B1
   Evidence: PMID 14579113, 11076396 Closed in the default model.

3616. MAR06201
   HCO3- [cytosol] + prostaglandin F2alpha [extracellular] + S-glutathionyl-ethacrynic acid [cytosol] => HCO3- [extracellular] + prostaglandin F2alpha [cytosol] + S-glutathionyl-ethacrynic acid [extracellular]
   Genes: SLCO1B1
   Evidence: PMID 14579113, 11076396 Closed in the default model.

3617. MAR06354
   deoxyinosine [extracellular] + Na+ [extracellular] => deoxyinosine [cytosol] + Na+ [cytosol]
   Genes: SLC28A2 or SLC28A3
   Evidence: PMID 12856181, 10772724 Closed in the default model.

3618. MAR06369
   deoxyinosine [cytosol] => deoxyinosine [extracellular]
   Genes: SLC29A1 or SLC29A2
   Evidence: PMID 12838422, 12006583, 14747464, 16595656, 17187757, 17279066, 7479738 Closed in the default model.

3619. MAR06365
   deoxyinosine [extracellular] + 2 Na+ [extracellular] => deoxyinosine [cytosol] + 2 Na+ [cytosol]
   Genes: SLC28A3
   Evidence: PMID 12856181 Closed in the default model.

3620. MAR06991
   nitrite [cytosol] => nitrite [extracellular] Closed in the default model.

3621. Nitrite Dioxide Transport, Assumed Diffusion
   H+ [extracellular] + nitrite [extracellular] <=> H+ [cytosol] + nitrite [cytosol]

3622. MAR07629, EC 3.6.3.8
   ATP [cytosol] + 2 Ca2+ [cytosol] + H2O [cytosol] => ADP [cytosol] + 2 Ca2+ [extracellular] + H+ [cytosol] + Pi [cytosol]
   Genes: ATP2C1 or ATP2B4 or ATP2C2 or ATP2B3 or ATP2B1 or ATP2A3 or ATP2B2 or ATP2A2 or ATP2A1 Closed in the default model.

3623. Na+/Ca2+-NH4+ Antiport
   Ca2+ [extracellular] + 4 Na+ [cytosol] + NH4+ [extracellular] <=> Ca2+ [cytosol] + 4 Na+ [extracellular] + NH4+ [cytosol]
   Genes: SLC24A1 or SLC24A2
   Evidence: PMID 10484410, 10662833, 11294880, 12379639, 14770312, 9478004

3624. MAR07630
   Ca2+ [cytosol] + 3 Na+ [extracellular] => Ca2+ [extracellular] + 3 Na+ [cytosol]
   Genes: SLC8A3 or SLC8A2 or SLC8A1 Closed in the default model.

3625. Transport of Homocarnosine
   Ca2+ [cytosol] + H+ [extracellular] + homocarnosine [cytosol] <=> Ca2+ [extracellular] + H+ [cytosol] + homocarnosine [extracellular]
   Evidence: PMID 24514908

3626. Calcium (Ca+2) Transport via Diffusion (Extracellular to Cytosol)
   Ca2+ [extracellular] => Ca2+ [cytosol]
   Evidence: PMID 21749716 Closed in the default model.

3627. MAR07631
   Ca2+ [cytosol] + K+ [cytosol] + 4 Na+ [extracellular] => Ca2+ [extracellular] + K+ [extracellular] + 4 Na+ [cytosol]
   Genes: SLC24A1 or SLC24A4 or SLC24A2 or SLC24A3 or SLC24A5 Closed in the default model.

3628. MAR07632
   Ca2+ [cytosol] + 4 Na+ [extracellular] + NH3 [cytosol] => Ca2+ [extracellular] + 4 Na+ [cytosol] + NH3 [extracellular]
   Genes: SLC24A1 or SLC24A2 Closed in the default model.

3629. Ca ATPase, EC 3.6.3.6
   ATP [cytosol] + Ca2+ [cytosol] + H2O [cytosol] => ADP [cytosol] + Ca2+ [extracellular] + H+ [extracellular] + Pi [cytosol]
   Genes: ATP2B4 or ATP2B3 or ATP2B1 or ATP2B2
   Evidence: PMID 7876199, 8396145 Closed in the default model.

3630. MAR07639
   D-aspartate [extracellular] + H+ [extracellular] + K+ [cytosol] + 3 Na+ [extracellular] => D-aspartate [cytosol] + H+ [cytosol] + K+ [extracellular] + 3 Na+ [cytosol]
   Genes: SLC1A3 or SLC1A6 or SLC1A1 or SLC1A2 or SLC1A7 Closed in the default model.

3631. MAR07640
   D-aspartate [cytosol] <=> D-aspartate [peroxisome]

3632. D-Aspartate Transport, Extracellular
   D-aspartate [cytosol] <=> D-aspartate [extracellular]

3633. MAR07650
   ATP [cytosol] + estradiol-17beta 3-glucuronide [cytosol] + H2O [cytosol] => ADP [cytosol] + estradiol-17beta 3-glucuronide [extracellular] + H+ [cytosol] + Pi [cytosol]
   Genes: ABCC4

3634. MAR07651
   estradiol-17beta 3-glucuronide [extracellular] + HCO3- [cytosol] => estradiol-17beta 3-glucuronide [cytosol] + HCO3- [extracellular]
   Genes: SLCO1A2 or SLCO4A1 or SLCO1B3 or SLCO1B1 or SLCO1C1

3635. MAR07649
   estradiol-17beta 3-glucuronide [cytosol] <=> estradiol-17beta 3-glucuronide [endoplasmic reticulum]
   Genes: SLCO1A2 or SLCO4A1 or SLCO1B3 or SLCO1B1 or SLCO1C1

3636. 17Beta-Estradiol 3-Glucosiduronic Acid Transport by ABCa8
   ATP [cytosol] + estradiol-17beta 3-glucuronide [extracellular] + H2O [cytosol] => ADP [cytosol] + estradiol-17beta 3-glucuronide [cytosol] + H+ [cytosol] + Pi [cytosol]
   Genes: ABCA8 Closed in the default model.

3637. MAR07666
   biotin [extracellular] + H+ [extracellular] => biotin [cytosol] + H+ [cytosol]
   Genes: SLC16A1

3638. MAR07665
   biotin [cytosol] <=> biotin [nucleus]

3639. Release of Biotin Across the Basolatral Membrane
   biotin [cytosol] => biotin [extracellular]
   Evidence: PMID 1953660, 21749321

3640. MAR07667
   ATP [cytosol] + biotin [extracellular] + H2O [cytosol] + 2 Na+ [extracellular] => ADP [cytosol] + biotin [cytosol] + H+ [cytosol] + 2 Na+ [cytosol] + Pi [cytosol]
   Genes: SLC5A6

3641. MAR09609
   biotin [extracellular] + 2 Na+ [extracellular] => biotin [cytosol] + 2 Na+ [cytosol]
   Genes: SLC5A6

3642. Biotin Transport via Sodium Symport
   ATP [cytosol] + biotin [extracellular] + H2O [cytosol] + Na+ [extracellular] => ADP [cytosol] + biotin [cytosol] + H+ [cytosol] + Na+ [cytosol] + Pi [cytosol]
   Genes: SLC5A6
   Evidence: PMID 10329687, 10334869, 12646417, 15561972, 9516450

3643. Biotin Uptake (Antiport)
   biotin [extracellular] + H+ [cytosol] => biotin [cytosol] + H+ [extracellular]
   Genes: SLC19A3
   Evidence: PMID 14770311, 15623830 Closed in the default model.

3644. MAR08015
   vitamin D3 [cytosol] => vitamin D3 [extracellular]

3645. MAR08076
   2 HCO3- [cytosol] + Na+ [cytosol] => 2 HCO3- [extracellular] + Na+ [extracellular]
   Genes: SLC4A7 or SLC4A4 or SLC4A9 or SLC4A5 Closed in the default model.

3646. MAR08077
   3 HCO3- [cytosol] + Na+ [cytosol] => 3 HCO3- [extracellular] + Na+ [extracellular]
   Genes: SLC4A7 or SLC4A4 or SLC4A9 or SLC4A5 Closed in the default model.

3647. MAR08364
   acetone [extracellular] + H+ [extracellular] => acetone [cytosol] + H+ [cytosol]
   Genes: SLC16A7 or SLC16A3 or SLC16A1

3648. MAR08365
   acetone [cytosol] + H+ [inner mitochondria] => acetone [mitochondria] + H+ [mitochondria]
   Genes: SLC16A1

3649. Free Diffusion
   acetone [mitochondria] => acetone [extracellular]
   Evidence: PMID 4358819

3650. MAR08635
   bilirubin [extracellular] + HCO3- [cytosol] => bilirubin [cytosol] + HCO3- [extracellular]
   Genes: SLCO1B1 Closed in the default model.

3651. MAR08922
   2 ATP [cytosol] + 2 H2O [cytosol] + 3 L-metanephrine [cytosol] => 2 ADP [cytosol] + 2 H+ [cytosol] + 3 L-metanephrine [extracellular] + 2 Pi [cytosol] Closed in the default model.

3652. Transport of Metanephrine
   L-metanephrine [extracellular] <=> L-metanephrine [cytosol]
   Evidence: PMID 24870542

3653. Metanephrine Secretion via Secretory Vesicle (ATP Driven), EC 1.1.1.37
   ATP [cytosol] + H2O [cytosol] + L-metanephrine [cytosol] => ADP [cytosol] + H+ [cytosol] + L-metanephrine [extracellular] + Pi [cytosol] Closed in the default model.

3654. MAR08923
   ATP [cytosol] + H2O [cytosol] + phylloquinone [extracellular] => ADP [cytosol] + H+ [cytosol] + phylloquinone [cytosol] + Pi [cytosol] Closed in the default model.

3655. Transport of Vitamin K into Lymph
   phylloquinone [cytosol] => phylloquinone [extracellular]
   Evidence: PMID 18841274 Closed in the default model.

3656. MAR08929
   D-proline [extracellular] + H+ [extracellular] => D-proline [cytosol] + H+ [cytosol]
   Genes: SLC36A1 Closed in the default model.

3657. D-Proline Transport, Extracellular
   D-proline [cytosol] => D-proline [extracellular] Closed in the default model.

3658. MAR08932
   HCO3- [cytosol] + prostaglandin D2 [extracellular] => HCO3- [extracellular] + prostaglandin D2 [cytosol]
   Genes: SLCO2A1 Closed in the default model.

3659. MAR09178
   etiocholanolone [cytosol] <=> etiocholanolone [extracellular]

3660. MAR09180
   D-ornithine [cytosol] => D-ornithine [extracellular] Closed in the default model.

3661. Transport of Ornithine, Extracellular Space
   D-ornithine [cytosol] + H+ [extracellular] <=> D-ornithine [extracellular] + H+ [cytosol]
   Evidence: PMID 12807890

3662. MAR09195
   creatinine [cytosol] <=> creatinine [extracellular]
   Genes: SLC22A2

3663. MAR09619
   creatinine [extracellular] + H+ [extracellular] => creatinine [cytosol] + H+ [cytosol]
   Genes: SLC47A1 or SLC47A2 Closed in the default model.

3664. MAR09649
   coproporphyrin I [cytosol] <=> coproporphyrin I [extracellular]

3665. Transport by OATP1B Carriers into Extracellular Space
   coproporphyrin I [extracellular] + HCO3- [cytosol] => coproporphyrin I [cytosol] + HCO3- [extracellular]
   Genes: SLCO1B3 or SLCO1B1
   Evidence: PMID 26383540 Closed in the default model.

3666. Transport by Atb Binding Cassette Transporter ABCc2 into Extracellular Space, EC 3.6.3.44
   ATP [cytosol] + coproporphyrin I [cytosol] + H2O [cytosol] => ADP [cytosol] + coproporphyrin I [extracellular] + H+ [cytosol] + Pi [cytosol]
   Genes: ABCC2
   Evidence: PMID 19656454 Closed in the default model.

3667. MAR09650
   coproporphyrin III [cytosol] <=> coproporphyrin III [extracellular]

3668. Transport by OATP1B Carriers into Extracellular Space, EC 3.6.3.44
   coproporphyrin III [extracellular] + HCO3- [cytosol] => coproporphyrin III [cytosol] + HCO3- [extracellular]
   Genes: SLCO1B3 or SLCO1B1 or SLCO2B1
   Evidence: PMID 26383540 Closed in the default model.

3669. Transport by Atb Binding Cassette Transporter ABCc2 into Extracellular Space
   ATP [cytosol] + coproporphyrin III [cytosol] + H2O [cytosol] => ADP [cytosol] + coproporphyrin III [extracellular] + H+ [cytosol] + Pi [cytosol]
   Genes: ABCC2 or ABCB6
   Evidence: PMID 19656454, 25573285 Closed in the default model.

3670. MAR02116
   vitamin D3 [cytosol] + H+ [inner mitochondria] => H+ [mitochondria] + vitamin D3 [mitochondria]
   Genes: FOSL1

3671. Vitamin D3 Transport from Mitochondria
   vitamin D3 [mitochondria] => vitamin D3 [cytosol]

3672. Vitamin D3 Transport in Mitochondria
   vitamin D3 [cytosol] => vitamin D3 [mitochondria] Closed in the default model.

3673. MAR02127
   calcitriol [cytosol] <=> calcitriol [mitochondria]

3674. MAR02141, EC 1.14.13.126
   calcitriol + H+ + NADPH + O2 => calcitetrol + H2O + NADP+  (mitochondria)
   Genes: CYP24A1

3675. MAR04743
   5-aminolevulinate [cytosol] => 5-aminolevulinate [mitochondria] Closed in the default model.

3676. MAR06332
   ATP [mitochondria] + dADP [cytosol] => ATP [cytosol] + dADP [mitochondria]
   Genes: SLC25A19
   Evidence: PMID 14598172

3677. MAR07804
   dADP [mitochondria] + dCDP [cytosol] <=> dADP [cytosol] + dCDP [mitochondria]
   Genes: SLC25A19

3678. MAR06335
   ADP [mitochondria] + dADP [cytosol] => ADP [cytosol] + dADP [mitochondria]
   Genes: SLC25A19
   Evidence: PMID 14598172

3679. MAR07806
   dADP [mitochondria] + dGDP [cytosol] <=> dADP [cytosol] + dGDP [mitochondria]
   Genes: SLC25A19

3680. MAR07812
   dADP [cytosol] + dUDP [mitochondria] <=> dADP [mitochondria] + dUDP [cytosol]
   Genes: SLC25A19

3681. MAR07820
   dADP [cytosol] + dTDP [mitochondria] <=> dADP [mitochondria] + dTDP [cytosol]
   Genes: SLC25A19

3682. MAR07831
   dADP [mitochondria] + dUTP [cytosol] => dADP [cytosol] + dUTP [mitochondria]
   Genes: SLC25A19

3683. MAR07838
   dADP [mitochondria] + dTTP [cytosol] => dADP [cytosol] + dTTP [mitochondria]
   Genes: SLC25A19

3684. MAR07844
   dADP [mitochondria] + dCTP [cytosol] => dADP [cytosol] + dCTP [mitochondria]
   Genes: SLC25A19

3685. MAR07847
   dADP [mitochondria] + dGTP [cytosol] => dADP [cytosol] + dGTP [mitochondria]
   Genes: SLC25A19

3686. MAR07854
   dADP [mitochondria] + dATP [cytosol] => dADP [cytosol] + dATP [mitochondria]
   Genes: SLC25A19

3687. MAR07808
   dTDP [cytosol] + dUDP [mitochondria] <=> dTDP [mitochondria] + dUDP [cytosol]
   Genes: SLC25A19

3688. MAR07818
   dGDP [cytosol] + dTDP [mitochondria] <=> dGDP [mitochondria] + dTDP [cytosol]
   Genes: SLC25A19

3689. MAR07810
   dGDP [cytosol] + dUDP [mitochondria] <=> dGDP [mitochondria] + dUDP [cytosol]
   Genes: SLC25A19

3690. MAR07824
   dCDP [mitochondria] + dGDP [cytosol] <=> dCDP [cytosol] + dGDP [mitochondria]
   Genes: SLC25A19

3691. MAR07814
   dCDP [cytosol] + dUDP [mitochondria] <=> dCDP [mitochondria] + dUDP [cytosol]
   Genes: SLC25A19

3692. MAR07822
   dCDP [cytosol] + dTDP [mitochondria] <=> dCDP [mitochondria] + dTDP [cytosol]
   Genes: SLC25A19

3693. MAR07830
   dATP [cytosol] + dCDP [mitochondria] => dATP [mitochondria] + dCDP [cytosol]
   Genes: SLC25A19

3694. MAR07825
   ADP [mitochondria] + dCDP [cytosol] => ADP [cytosol] + dCDP [mitochondria]
   Genes: SLC25A19

3695. MAR07832
   dCDP [mitochondria] + dUTP [cytosol] => dCDP [cytosol] + dUTP [mitochondria]
   Genes: SLC25A19

3696. MAR07826
   ATP [mitochondria] + dCDP [cytosol] => ATP [cytosol] + dCDP [mitochondria]
   Genes: SLC25A19

3697. MAR07840
   dCDP [mitochondria] + dTTP [cytosol] => dCDP [cytosol] + dTTP [mitochondria]
   Genes: SLC25A19

3698. MAR07841
   dCDP [mitochondria] + dCTP [cytosol] => dCDP [cytosol] + dCTP [mitochondria]
   Genes: SLC25A19

3699. MAR07852
   dCDP [mitochondria] + dGTP [cytosol] => dCDP [cytosol] + dGTP [mitochondria]
   Genes: SLC25A19

3700. MAR07815
   ATP [mitochondria] + dTDP [cytosol] => ATP [cytosol] + dTDP [mitochondria]
   Genes: SLC25A19

3701. MAR07827
   dTDP [mitochondria] + dUTP [cytosol] => dTDP [cytosol] + dUTP [mitochondria]
   Genes: SLC25A19

3702. MAR07816
   ADP [mitochondria] + dTDP [cytosol] => ADP [cytosol] + dTDP [mitochondria]
   Genes: SLC25A19

3703. MAR07836
   dTDP [mitochondria] + dTTP [cytosol] => dTDP [cytosol] + dTTP [mitochondria]
   Genes: SLC25A19

3704. MAR07856
   dTDP [cytosol] => dTDP [nucleus] Closed in the default model.

3705. MAR07848
   dATP [cytosol] + dTDP [mitochondria] => dATP [mitochondria] + dTDP [cytosol]
   Genes: SLC25A19

3706. MAR07850
   dGTP [cytosol] + dTDP [mitochondria] => dGTP [mitochondria] + dTDP [cytosol]
   Genes: SLC25A19

3707. MAR06334
   ATP [mitochondria] + dUDP [cytosol] => ATP [cytosol] + dUDP [mitochondria]
   Genes: SLC25A19
   Evidence: PMID 14598172

3708. MAR07828
   dUDP [mitochondria] + dUTP [cytosol] => dUDP [cytosol] + dUTP [mitochondria]
   Genes: SLC25A19

3709. MAR06337
   ADP [mitochondria] + dUDP [cytosol] => ADP [cytosol] + dUDP [mitochondria]
   Genes: SLC25A19
   Evidence: PMID 14598172

3710. MAR07835
   dTTP [cytosol] + dUDP [mitochondria] => dTTP [mitochondria] + dUDP [cytosol]
   Genes: SLC25A19

3711. MAR07858
   dUDP [cytosol] => dUDP [nucleus] Closed in the default model.

3712. MAR07839
   dATP [cytosol] + dUDP [mitochondria] => dATP [mitochondria] + dUDP [cytosol]
   Genes: SLC25A19

3713. MAR07842
   dCTP [cytosol] + dUDP [mitochondria] => dCTP [mitochondria] + dUDP [cytosol]
   Genes: SLC25A19

3714. MAR07849
   dGTP [cytosol] + dUDP [mitochondria] => dGTP [mitochondria] + dUDP [cytosol]
   Genes: SLC25A19

3715. MAR07829
   dGDP [mitochondria] + dUTP [cytosol] => dGDP [cytosol] + dUTP [mitochondria]
   Genes: SLC25A19

3716. MAR06333
   ATP [mitochondria] + dGDP [cytosol] => ATP [cytosol] + dGDP [mitochondria]
   Genes: SLC25A19
   Evidence: PMID 14598172

3717. MAR07837
   dGDP [mitochondria] + dTTP [cytosol] => dGDP [cytosol] + dTTP [mitochondria]
   Genes: SLC25A19

3718. MAR06336
   ADP [mitochondria] + dGDP [cytosol] => ADP [cytosol] + dGDP [mitochondria]
   Genes: SLC25A19
   Evidence: PMID 14598172

3719. MAR07843
   dCTP [cytosol] + dGDP [mitochondria] => dCTP [mitochondria] + dGDP [cytosol]
   Genes: SLC25A19

3720. MAR07851
   dGDP [mitochondria] + dGTP [cytosol] => dGDP [cytosol] + dGTP [mitochondria]
   Genes: SLC25A19

3721. MAR07853
   dATP [cytosol] + dGDP [mitochondria] => dATP [mitochondria] + dGDP [cytosol]
   Genes: SLC25A19

3722. MAR09179
   D-ornithine [cytosol] => D-ornithine [peroxisome] Closed in the default model.

3723. Transport of Ornithine, Peroxisomal
   D-ornithine [peroxisome] + H+ [cytosol] <=> D-ornithine [cytosol] + H+ [peroxisome]
   Evidence: PMID 12807890

3724. MAR05424
   N-acetylneuraminate [cytosol] <=> N-acetylneuraminate [nucleus]

3725. MAR08828
   PI pool [cytosol] <=> PI pool [nucleus]

3726. MAR08894
   GMP [cytosol] => GMP [nucleus] Closed in the default model.

3727. MAR07196
   H+ [cytosol] + N-acetylneuraminate [cytosol] <=> H+ [lysosome] + N-acetylneuraminate [lysosome]
   Genes: SLC17A5

3728. MAR07727
   GMP [cytosol] <=> GMP [lysosome]

3729. MAR07331
   GMP [cytosol] <=> GMP [Golgi apparatus]

3730. MAR07733
   GDP-L-fucose [cytosol] + GMP [Golgi apparatus] <=> GDP-L-fucose [Golgi apparatus] + GMP [cytosol]
   Genes: SLC35C1

3731. MAR01672
   7alpha-hydroxycholest-4-en-3-one [cytosol] => 7alpha-hydroxycholest-4-en-3-one [endoplasmic reticulum]
   Evidence: PMID 12543708 Closed in the default model.

3732. Active Transport
   7alpha-hydroxycholest-4-en-3-one [endoplasmic reticulum] + ATP [endoplasmic reticulum] + H2O [endoplasmic reticulum] => 7alpha-hydroxycholest-4-en-3-one [cytosol] + ADP [endoplasmic reticulum] + H+ [endoplasmic reticulum] + Pi [endoplasmic reticulum]
   Evidence: PMID 12543708 Closed in the default model.

3733. Transport of 7Alpha-Hydroxycholest-4-En-3-One, Active Transport
   7alpha-hydroxycholest-4-en-3-one [cytosol] + ATP [cytosol] + H2O [cytosol] => ADP [cytosol] + H+ [cytosol] + Pi [cytosol] + 7alpha-hydroxycholest-4-en-3-one [extracellular]
   Genes: ABCB11 or ABCC3 or ABCC11
   Evidence: PMID 19498215 Closed in the default model.

3734. Transport of 7Alpha-Hydroxycholest-4-En-3-One, Sodium Symport
   7alpha-hydroxycholest-4-en-3-one [cytosol] + Na+ [cytosol] => Na+ [extracellular] + 7alpha-hydroxycholest-4-en-3-one [extracellular]
   Genes: SLC10A1
   Evidence: PMID 19498215 Closed in the default model.

3735. MAR05203
   apoB100 [cytosol] => apoB100 [endoplasmic reticulum]
   Evidence: PMID 12006608 Closed in the default model.

3736. MAR05211
   apoE [cytosol] => apoE [endoplasmic reticulum]
   Evidence: PMID 12006608 Closed in the default model.

3737. MAR09177
   etiocholanolone [cytosol] <=> etiocholanolone [endoplasmic reticulum]

3738. Transport of 3Alpha-Hydroxy-5Beta-Androstan-17-One, Endoplasmatic Reticulum
   ATP [cytosol] + etiocholanolone [endoplasmic reticulum] + H2O [cytosol] => ADP [cytosol] + etiocholanolone [cytosol] + H+ [cytosol] + Pi [cytosol]
   Evidence: PMID 15290871 Closed in the default model.

3739. Transport of 3Alpha-Hydroxy-5Beta-Androstan-17-One, Extracellular
   ATP [cytosol] + etiocholanolone [cytosol] + H2O [cytosol] => ADP [cytosol] + etiocholanolone [extracellular] + H+ [cytosol] + Pi [cytosol]
   Genes: ABCB1
   Evidence: PMID 15290871 Closed in the default model.

3740. Transport of Pristanoyl Coenzyme A, Peroxisomal
   Pristanoyl Coenzyme A [peroxisome] <=> Pristanoyl Coenzyme A [cytosol]

3741. Transport of Pristanoylcoa from Cytosol to Peroxisomes.
   ATP [cytosol] + H2O [cytosol] + Pristanoyl Coenzyme A [cytosol] => ADP [cytosol] + H+ [cytosol] + Pi [cytosol] + Pristanoyl Coenzyme A [peroxisome]
   Genes: ABCD3
   Evidence: PMID 11356164

3742. Phosphatidylserine Flippase
   ATP [cytosol] + H2O [cytosol] + PS-LD pool [extracellular] => ADP [cytosol] + H+ [cytosol] + Pi [cytosol] + PS-LD pool [cytosol]
   Genes: ATP8A1 or ATP10A
   Evidence: PMID 10198212, 10856717, 11353404

3743. Phosphatidylserine Flippase
   ATP [cytosol] + H2O [cytosol] + PS-LD pool [cytosol] => ADP [cytosol] + H+ [cytosol] + Pi [cytosol] + PS-LD pool [mitochondria]
   Genes: ATP8A1 or ATP10A
   Evidence: PMID 10198212, 10856717, 11353404

3744. Transport of Phosphatidylserine, EC 2.7.8.8
   PS-LD pool [extracellular] <=> PS-LD pool [cytosol]

3745. Phosphatidylserine Transport by ABCa1
   ATP [cytosol] + H2O [cytosol] + PS-LD pool [cytosol] => ADP [cytosol] + H+ [cytosol] + Pi [cytosol] + PS-LD pool [extracellular]
   Genes: ABCA1

3746. Cholesterol Ester Transporter
   cholesterol-ester pool [extracellular] => cholesterol-ester pool [cytosol]
   Evidence: PMID 12840657 Closed in the default model.

3747. Transport of Cholesterol Ester
   cholesterol-ester pool [cytosol] => cholesterol-ester pool [extracellular]

3748. Free Diffusion
   HCO3- [cytosol] <=> HCO3- [mitochondria]
   Evidence: PMID 911815

3749. Release of B12 by SIMPle Diffusion
   cobamide-coenzyme [cytosol] => cobamide-coenzyme [extracellular] Closed in the default model.

3750. Transport of Adenosylcobalamin into the Intestine
   cobamide-coenzyme [extracellular] => cobamide-coenzyme [cytosol]
   Genes: CUBN and CBLIF and AMN
   Evidence: PMID 19832808 Closed in the default model.

3751. Transport of Glycylproline by the Apical Pept1 Amino Acid Transporters
   H+ [extracellular] + Glycylproline [extracellular] => H+ [cytosol] + Glycylproline [cytosol]
   Genes: SLC15A1
   Evidence: PMID 7858848, 14965252, 14977407, 10330047 Closed in the default model.

3752. Transport of Glycylproline
   Glycylproline [cytosol] <=> Glycylproline [extracellular]
   Evidence: PMID 24870542

3753. Transport of Leucylleucine by the Apical Pept1 Amino Acid Transporters
   H+ [extracellular] + Leucylleucine [extracellular] => H+ [cytosol] + Leucylleucine [cytosol]
   Genes: SLC15A1
   Evidence: PMID 7858848, 14965252, 14977407, 10330047 Closed in the default model.

3754. Transport of Leucylleucine, Reversible
   Leucylleucine [cytosol] <=> Leucylleucine [extracellular]
   Evidence: PMID 24870542

3755. Transport of Prolylglycine by the Apical Pept1 Amino Acid Transporters
   H+ [extracellular] + L-Prolinylglycine [extracellular] => H+ [cytosol] + L-Prolinylglycine [cytosol]
   Genes: SLC15A1
   Evidence: PMID 7858848, 14965252, 14977407, 10330047 Closed in the default model.

3756. Transport of Prolylglycine
   L-Prolinylglycine [cytosol] <=> L-Prolinylglycine [extracellular]
   Evidence: PMID 24870542

3757. Vitamin Transport by ABCa4
   ATP [cytosol] + H2O [cytosol] + retinal [extracellular] => ADP [cytosol] + H+ [cytosol] + Pi [cytosol] + retinal [cytosol]
   Genes: ABCA4 Closed in the default model.

3758. Transport of Retinal
   retinal [cytosol] <=> retinal [extracellular]
   Evidence: PMID 24870542

3759. Transport of O-Propanoylcarnitine
   Na+ [cytosol] + O-propanoylcarnitine [cytosol] => Na+ [extracellular] + O-propanoylcarnitine [extracellular]
   Genes: SLC22A5

3760. Transport of O-Propanoylcarnitine
   O-propanoylcarnitine [extracellular] => O-propanoylcarnitine [cytosol] Closed in the default model.

3761. Transport of O-Propanoylcarnitine, Sodium Symport
   O-propanoylcarnitine [cytosol] => O-propanoylcarnitine [extracellular] Closed in the default model.

3762. Transport of 6Z,9Z-Octadecadienoylcarnitine
   (6Z,9Z)-octadecadienoylcarnitine [cytosol] + Na+ [cytosol] => Na+ [extracellular] + (6Z,9Z)-octadecadienoylcarnitine [extracellular]
   Genes: SLC22A5

3763. Transport of 6Z,9Z-Octadecadienoylcarnitine
   (6Z,9Z)-octadecadienoylcarnitine [extracellular] <=> (6Z,9Z)-octadecadienoylcarnitine [cytosol]

3764. Transport of L-Oleoylcarnitine
   Na+ [cytosol] + octadecenoylcarnitine(5) [cytosol] => Na+ [extracellular] + octadecenoylcarnitine(5) [extracellular]
   Genes: SLC22A5

3765. Transport of L-Oleoylcarnitine
   octadecenoylcarnitine(5) [extracellular] <=> octadecenoylcarnitine(5) [cytosol]

3766. Transport of O-Octadecanoyl-R-Carnitine
   Na+ [cytosol] + stearoylcarnitine [cytosol] => Na+ [extracellular] + stearoylcarnitine [extracellular]
   Genes: SLC22A5

3767. Transport of O-Octadecanoyl-R-Carnitine
   stearoylcarnitine [extracellular] <=> stearoylcarnitine [cytosol]

3768. Transport of Palmitoleoyl-Carnitine
   Na+ [cytosol] + palmitoleoyl-carnitine [cytosol] => Na+ [extracellular] + palmitoleoyl-carnitine [extracellular]
   Genes: SLC22A5

3769. Transport of Palmitoleoyl-Carnitine
   palmitoleoyl-carnitine [extracellular] <=> palmitoleoyl-carnitine [cytosol]

3770. Transport of Elaidic Carnitine, Sodium Symport, EC 3.1.1.4
   (9E)-octadecenoylcarnitine [cytosol] + Na+ [cytosol] => Na+ [extracellular] + (9E)-octadecenoylcarnitine [extracellular] Closed in the default model.

3771. Transport of Elaidic Carnitine
   (9E)-octadecenoylcarnitine [extracellular] <=> (9E)-octadecenoylcarnitine [cytosol]

3772. Transport of Elaidic Carnitine by Diffusion
   (9E)-octadecenoylcarnitine [cytosol] => (9E)-octadecenoylcarnitine [extracellular] Closed in the default model.

Subsystem: Transport reactions